One subsystem of Leptolyngbya_sp.O-77 (paromita98/RECONSTRUCTION-OF-GENOME-SCALE-METABOLIC-MODEL), a genome-scale metabolic model of an organism or community that the file does not name: 11 reactions and 4 genes.

1. Phenyllactate:NAD+ oxidoreductase, EC 1.1.1.110, 1.1.1.222
   NAD + PLCT <=> H+ + NADH + Phenylpyruvate  (cytosol)
   Genes: NZ_AP017367_1_1504691_1503699

2. L-Phenylalanine:2-oxoglutarate aminotransferase, EC 2.6.1.1, 2.6.1.57, 2.6.1.27
   2-Oxoglutarate + L-Phenylalanine <=> L-Glutamate + Phenylpyruvate  (cytosol)
   Genes: NZ_AP017367_1_1030362_1029211 or NZ_AP017367_1_4654066_4652891 or NZ_AP017367_1_504158_505339

3. L-Tyrosine:2-oxoglutarate aminotransferase, EC 2.6.1.1
   2-Oxoglutarate + L-Tyrosine <=> L-Glutamate + p-hydroxyphenylpyruvate  (cytosol)
   Genes: NZ_AP017367_1_1030362_1029211 or NZ_AP017367_1_4654066_4652891 or NZ_AP017367_1_504158_505339

4. 2-keto-4-methylthiobutyrate transamination, EC 2.6.1.57
   L-Glutamate + 4-methylthio 2-oxobutyrate <=> 2-Oxoglutarate + L-Methionine  (cytosol)
   Genes: NZ_AP017367_1_4654066_4652891 or NZ_AP017367_1_504158_505339

5. 4-hydroxyphenyllactate:NAD+ oxidoreductase, EC 1.1.1.110, 1.1.1.222
   NAD + HPL <=> H+ + NADH + p-hydroxyphenylpyruvate  (cytosol)
   Genes: NZ_AP017367_1_1504691_1503699

6. (R)-3-(4-hydroxyphenyl)lactate:NAD+ 2-oxidoreductase, EC 1.1.1.110, 1.1.1.222
   NAD + (R)-3-(4-Hydroxyphenyl)lactate <=> H+ + NADH + p-hydroxyphenylpyruvate  (cytosol)
   Genes: NZ_AP017367_1_1504691_1503699

7. 4-Hydroxyphenyllactate:NADP+ oxidoreductase, EC 1.1.1.110, 1.1.1.222
   NADP + HPL <=> H+ + NADPH + p-hydroxyphenylpyruvate  (cytosol)
   Genes: NZ_AP017367_1_1504691_1503699

8. (R)-3-(4-hydroxyphenyl)lactate:NADP+ 2-oxidoreductase, EC 1.1.1.110, 1.1.1.222
   NADP + (R)-3-(4-Hydroxyphenyl)lactate <=> H+ + NADPH + p-hydroxyphenylpyruvate  (cytosol)
   Genes: NZ_AP017367_1_1504691_1503699

9. Phenyllactate:NADP+ oxidoreductase, EC 1.1.1.110, 1.1.1.222
   NADP + PLCT <=> H+ + NADPH + Phenylpyruvate  (cytosol)
   Genes: NZ_AP017367_1_1504691_1503699

10. L-arogenate:2-oxoglutarate aminotransferase, EC 2.6.1.78
   Oxaloacetate + Pretyrosine <=> L-Aspartate + Prephenate  (cytosol)
   Genes: NZ_AP017367_1_1030362_1029211 or NZ_AP017367_1_4654066_4652891 or NZ_AP017367_1_504158_505339

11. Indolelactate:NAD+ oxidoreductase, EC 1.1.1.110, 1.1.1.222
   NAD + Indolelactate <=> H+ + NADH + Indolepyruvate  (cytosol)
   Genes: NZ_AP017367_1_1504691_1503699

Genes: NZ_AP017367_1_1030362_1029211, NZ_AP017367_1_4654066_4652891, NZ_AP017367_1_504158_505339, NZ_AP017367_1_1504691_1503699

Subsystem: tropane alkaloids biosynthesis